iCN718 strain model 470.1866: beta-Alanine metabolism
Organism: Acinetobacter baumannii strain 470.1866
5 reactions and 7 genes.

- Beta-Aminopropion aldehyde + H2O + NAD+ → Beta-Alanine + 2 H+ + NADH in the cytosol. Beta-Aminopropion aldehyde NAD+ oxidoreductase, encoded by ABAYE1028 or ABAYE1460 or ABAYE2333 or ABAYE2837.
- Beta-Alanine + Pyruvate ⇌ L-Alanine + Malonate semialdehyde in the cytosol. B alanine pyruvate aminotransferase (EC 2.6.1.18), encoded by ABAYE1295.
- 2-Oxoglutarate + Beta-Alanine ⇌ L-Glutamate + All-trans-Octaprenyl diphosphate in the cytosol. ALAB, no gene assigned.
- L-Aspartate + H+ → Beta-Alanine + CO2 in the cytosol. Aspartate 1-decarboxylase (EC 4.1.1.11, 4.1.1.15), encoded by ABAYE2984.
- 1 3 Diaminopropane + O2 ⇌ 3 Aminopropanal + Hydrogen peroxide + Ammonium in the cytosol. CAO, encoded by tynA [ABAYE1710].

Genes: ABAYE1028, ABAYE1460, ABAYE2333, ABAYE2837, ABAYE1295, ABAYE2984, tynA